Glycolysis/gluconeogenesis in Staphylococcus aureus M0330
Subsystem of AGORA2 Staphylococcus aureus M0330, a genome-scale metabolic model of Staphylococcus aureus M0330, version 2.01. It holds 33 reactions and 33 genes.

- H2O + Salicin 6-phosphate => 2-(Hydroxymethyl)phenol + D-Glucose 6-phosphate in the cytosol. 6-phospho-beta-glucosidase (EC 3.2.1.86), encoded by SYM_RS08515.
- D-Glucose 6-phosphate <=> beta-D-glucose 6-phosphate in the cytosol. alpha-D-Glucose 6-phosphate ketol-isomerase (EC 5.3.1.9), encoded by SYM_RS11790.
- beta-D-glucose 6-phosphate <=> D-Fructose 6-phosphate in the cytosol. beta-D-Glucose 6-phosphate ketol-isomerase (EC 5.3.1.9), encoded by SYM_RS11790.
- ATP + D-Fructose 6-phosphate => ADP + D-Fructose 1,6-bisphosphate + H+ in the cytosol. Phosphofructokinase (EC 2.7.1.11), encoded by 1157023.3.2288_22.peg.
- D-Fructose 1,6-bisphosphate <=> Dihydroxyacetone phosphate + Glyceraldehyde 3-phosphate in the cytosol. Fructose-Bisphosphate Aldolase (EC 4.1.2.13), encoded by 1157023.3.548_4.peg or 1157023.3.71_5.peg.
- Dihydroxyacetone phosphate <=> Glyceraldehyde 3-phosphate in the cytosol. Triose-Phosphate Isomerase (EC 5.3.1.1), encoded by 1157023.3.1391_45.peg.
- Glyceraldehyde 3-phosphate + NAD+ + phosphate <=> 3-Phospho-D-glyceroyl phosphate + H+ + NADH in the cytosol. Glyceraldehyde-3-Phosphate Dehydrogenase (EC 1.2.1.12, 1.2.1.59), no gene assigned.
- 3-Phospho-D-glyceroyl phosphate + H2O => 3-Phospho-D-glycerate + H+ + phosphate in the cytosol. Acylphosphatase (EC 3.6.1.7), encoded by SYM_RS13980.
- 3-Phospho-D-glycerate + ATP <=> 3-Phospho-D-glyceroyl phosphate + ADP in the cytosol. Phosphoglycerate Kinase (EC 2.7.2.3), encoded by 1157023.3.1390_30.peg.
- Glyceraldehyde 3-phosphate + NADP+ + phosphate <=> 3-Phospho-D-glyceroyl phosphate + H+ + NADPH in the cytosol. D-Glyceraldehyde-3-phosphate:NADP+ oxidoreductase(phosphorylating) (EC 1.2.1.13, 1.2.1.59), encoded by 1157023.3.2277_15.peg or 1157023.3.2512_12.peg.
- D-Glycerate 2-phosphate <=> 3-Phospho-D-glycerate in the cytosol. Phosphoglycerate Mutase (EC 5.4.2.1, 5.4.2.11, 5.4.2.12), encoded by 1157023.3.1392_34.peg or 1157023.3.361_33.peg.
- D-Fructose 1,6-bisphosphate + H2O => D-Fructose 6-phosphate + phosphate in the cytosol. Fructose-Bisphosphatase (EC 3.1.3.11), encoded by 1157023.3.456_9.peg.
- D-Glucose 6-phosphate <=> D-Fructose 6-phosphate in the cytosol. Glucose-6-Phosphate Isomerase (EC 5.3.1.9), encoded by 1157023.3.1551_27.peg.
- D-Glucose 1-phosphate <=> D-Glucose 6-phosphate in the cytosol. Phosphoglucomutase (EC 5.4.2.2, 5.4.2.5, 5.4.2.8), no gene assigned.
- H2O + Salicin 6-phosphate => 2-(Hydroxymethyl)phenol + beta-D-glucose 6-phosphate in the cytosol. Salicin 6 phosphate glucohydrolase (EC 3.2.1.86), encoded by SYM_RS08515.
- Arbutin 6-phosphate + H2O => D-Glucose 6-phosphate + Hydroquinone in the cytosol. Arbutin 6-phosphate glucohydrolase (EC 3.2.1.86), encoded by SYM_RS08515.
- Arbutin 6-phosphate + H2O => beta-D-glucose 6-phosphate + Hydroquinone in the cytosol. Arbutin 6-phosphate glucohydrolase (EC 3.2.1.86), encoded by SYM_RS08515.
- Ethanol + NAD+ <=> Acetaldehyde + H+ + NADH in the cytosol. alcohol dehydrogenase (ethanol) (EC 1.1.1.1, 1.1.1.71), encoded by SYM_RS10140 or SYM_RS07935.
- Acetaldehyde + H2O + NAD+ => Acetate + 2 H+ + NADH in the cytosol. Aldehyde Dehydrogenase (Acetaldehyde, NAD) (EC 1.2.1.3, 1.2.1.5), encoded by SYM_RS16685 or SYM_RS04360.
- Acetate + ATP + CoA => Acetyl-CoA + AMP + Diphosphate in the cytosol. Acetyl Coenzyme A Synthetase (EC 6.2.1.1), encoded by SYM_RS15570.
- S-Acetyldihydrolipoamide + CoA <=> Acetyl-CoA + dihydrolipoamide in the cytosol. pyruvate dehydrogenase (dihydrolipoamide) reversible (EC 2.3.1.12), encoded by SYM_RS12435.
- dihydrolipoamide + NAD+ => H+ + lipoamide + NADH in the cytosol. pyruvate dehydrogenase (dihydrolipoamide dehydrogenase) (EC 1.8.1.4), encoded by SYM_RS14530 or SYM_RS12440 or SYM_RS10085.
- Acetaldehyde + Thiamine diphosphate <=> Hydroxy ethyl Thiamin diphosphate in the cytosol. Thiamin diphosphate carboxylase, encoded by SYM_RS08130.
- D-Glyceraldehyde + H2O + NAD+ => D-glycerate + 2 H+ + NADH in the cytosol. aldehyde dehydrogenase D glyceraldehyde NAD, encoded by SYM_RS16685 or SYM_RS04360.
- 6-Phospho-beta-D-glucosyl-(1,4)-D-glucose + H2O => D-Glucose 6-phosphate + D-glucose in the cytosol. 6-phospho-beta-glucosidase (EC 3.2.1.86), encoded by SYM_RS08515.
- beta D-glucose <=> D-glucose in the cytosol. aldose 1-epimerase (glucose), reversible (EC 5.1.3.3), encoded by SYM_RS05420.
- ATP + D-glucose => ADP + D-Glucose 6-phosphate + H+ in the cytosol. Hexokinase (D-Glucose:ATP) (EC 2.7.1.1, 2.7.1.2), encoded by SYM_RS14670.
- D-Glycerate 2-phosphate <=> H2O + Phosphoenolpyruvate in the cytosol. Enolase (EC 4.2.1.11), encoded by 1157023.3.1393_3.peg.
- ADP + H+ + Phosphoenolpyruvate => ATP + Pyruvate in the cytosol. Pyruvate Kinase (EC 2.7.1.40), encoded by 1157023.3.2287_36.peg.
- L-lactate + NAD+ <=> H+ + NADH + Pyruvate in the cytosol. L-Lactate Dehydrogenase (EC 1.1.1.27), encoded by SYM_RS06725 or SYM_RS08390.
- ATP + D-Fructose 1-phosphate => ADP + D-Fructose 1,6-bisphosphate + H+ in the cytosol. fructose-1-phosphate kinase (EC 2.7.1.56), encoded by SYM_RS04730 and SYM_RS10605.
- ATP + beta D-glucose => ADP + beta-D-glucose 6-phosphate + H+ in the cytosol. ATPD-glucose 6-phosphotransferase (EC 2.7.1.1), encoded by SYM_RS14670.
- ATP + D-Tagatose 6-phosphate => ADP + H+ + D-Tagatose 1,6-biphosphate in the cytosol. Phosphofructokinase (EC 2.7.1.11), encoded by (SYM_RS10605 and SYM_RS04730) or SYM_RS15400.